AGORA2 Ruminococcaceae nov ERR1203965: Nucleotide salvage pathway
Organism: Ruminococcaceae nov ERR1203965
3 reactions and 2 genes.

reaction | equation | compartment | EC | gene rule | PMID
Guanine Phosphoribosyltransferase | Guanine + 5-Phospho-alpha-D-ribose 1-diphosphate -> GMP + Diphosphate | cytosol | 2.4.2.22, 2.4.2.7, 2.4.2.8 | ERR1203965.contigs.RAST.CDS.2898 | -
Hypoxanthine Phosphoribosyltransferase (Hypoxanthine) | Hypoxanthine + 5-Phospho-alpha-D-ribose 1-diphosphate -> IMP + Diphosphate | cytosol | 2.4.2.8 | ERR1203965.contigs.RAST.CDS.2898 | -
uracil phosphoribosyltransferase | 5-Phospho-alpha-D-ribose 1-diphosphate + uracil -> Diphosphate + UMP | cytosol | 2.4.2.9 | unknown gene and ERR1203965.contigs.RAST.CDS.33 | -

Genes: ERR1203965.contigs.RAST.CDS.2898, ERR1203965.contigs.RAST.CDS.33